EMBL GEMs Bifidobacterium adolescentis ATCC 15703: Exchange and demand reactions
Organism: Bifidobacterium adolescentis ATCC 15703
121 reactions.

Boundary reactions, extracellular space, both ways: (S)-Propane-1,2-diol; D-Glucose; H2O; H+; 2-Phosphoglycolate; L-Leucine; L-Alanine; 4-Hydroxy-L-threonine; Chloride; L-alanine-D-glutamate-meso-2,6-diaminoheptanedioate-D-alanine; Dextrin; L-Arabinose; L Arabinitol; Acetaldehyde; Phosphate; Riboflavin; Ammonium; Adenine; D-Alanyl-D-alanine; L-Cysteine; D-Alanine; L-Glutamine; Glycine; L-Serine; L-Threonine; L-Arginine; Allantoin; Cys-Gly; Maltotriose; N-Acetyl-D-glucosamine(anhydrous)N-Acetylmuramic acid; D Arabinose; Fe3+; Ornithine; L-Phenylalanine; Potassium; L-Proline; Beta-Alanine; Cellobiose; Methanol; Alpha Methyl D glucoside; Beta Methylglucoside; Benzoate; Calcium; Citrate; L-Citrulline; Magnesium; Mn2+; Co2+; Zinc; Succinate; CO2; Cu2+; O2; L-Glutamate; Dihydroxyacetone; D-Serine; Ethanolamine; Ethanesulfonate; Fe2+; Enterochelin; Fe-enterobactin; Folate; Fumarate; D-Galactose; D-Gluconate; D Gluconate; D-Glucuronate; Beta-1,3/1,4-glucan (Barley, n=6, Glc beta1->3,4 Glc); Beta-1,3/1,4-glucan (Barley, n=4, Glc beta1->3,4 Glc); Glycerol 3-phosphate; Glycolate; Glycerol; Guanine; Hydrogen sulfide; L-Histidine; 4-Hydroxyphenylacetate; Hypoxanthine; Indole 3 acetaldehyde; L-Isoleucine; Myo-Inositol; Alpha L Arabinan; Lactose; L-Lactate; Laminaribiose; Maltoheptaose; D-Mannose 6-phosphate; Two linked disacharide pentapeptide murein units (uncrosslinked, middle of chain); Two disacharide linked murein units, pentapeptide crosslinked tetrapeptide (A2pm->D-ala) (middle of chain); Two disacharide linked murein units, pentapeptide corsslinked tripeptide (A2pm->A2pm) (middle of chain); Three linked disacharide pentapeptide murein units (uncrosslinked, middle of chain); Three disacharide linked murein units (pentapeptide crosslinked tetrapeptide (A2pm->D-ala) tetrapeptide corsslinked tetrapeptide (A2pm->D-ala)) (middle of chain); Melibiose; L-Methionine; S-Methyl-L-methionine; Undecaprenyl-diphospho-N-acetylmuramoyl-(N-acetylglucosamine)-L-ala-D-glu-meso-2,6-diaminopimeloyl-D-ala-D-ala; Undecaprenyl diphosphate; Nicotinamide; Nitrite; Undecaprenyl diphosphate galactose-rhamnose-mannose-abequose-acetyl; Phosphonate; Pullulan (n=1200 repeat units, alpha-1,4 and alph-1,6 bounds); L-Tryptophan; L-Tyrosine; L-Valine; Raffinose; Ribitol; Spermidine; D-Ribose; Salmochelin-S4-Fe-III; Salmochelin-S4; D-Sorbitol; Shikimate; Sucrose; Uracil; Xanthine; Xylan (4 backbone units, 1 glcur side chain); Xylotriose; D-Xylose; Xylobiose.

Boundary reactions, cytosol, leaves the system: 4-Hydroxy-benzyl alcohol; (2R,4S)-2-methyl-2,3,3,4-tetrahydroxytetrahydrofuran.